Alanine, aspartate and glutamate metabolism in Listeria monocytogenes serotype 1/2a str. 02-5993
Subsystem of 1196180.3 (emmamglass/PATHGENN), a genome-scale metabolic model of Listeria monocytogenes serotype 1/2a str. 02-5993. It holds 19 reactions and 29 genes.
The model file names no subsystems; reactions are grouped by the subsystem or pathway that their identifiers have in BiGG, VMH, KEGG or MetaCyc, so a group may be only a fragment of its pathway.
Identifiers like lmn:LM5578_1725 are KEGG genes, often of other species, which seem to stand in for this genome's matching genes.

- H2O + NAD + L-Alanine <=> NADH + NH3 + Pyruvate + H+ in the cytosol. L-Alanine:NAD+ oxidoreductase (deaminating) (EC 1.4.1.1), encoded by lmn:LM5578_1725.
- 2-Oxoglutarate + L-Alanine <=> Pyruvate + L-Glutamate in the cytosol. ALT (EC 2.6.1.2), encoded by lrn:CMV25_06685.
- L-Glutamine + D-fructose-6-phosphate <=> D-Glucosamine phosphate + L-Glutamate in the cytosol. Glucosamine--Fructose-6-Phosphate Aminotransferase (Isomerizing) (EC 2.6.1.16), encoded by lmn:LM5578_0806 or pseg:D3H65_15160 or aar:Acear_2105.
- NADP + 2 L-Glutamate <=> NADPH + 2-Oxoglutarate + L-Glutamine + H+ in the cytosol. GOGAT (EC 1.4.1.13), encoded by lmn:LM5578_1933 or lmn:LM5578_1934.
- H2O + NADP + L-Glutamate <=> NADPH + NH3 + 2-Oxoglutarate + H+ in the cytosol. Glutamate Dehydrogenase 2 (EC 1.4.1.3, 1.4.1.4), encoded by lmn:LM5578_1933 or lmn:LM5578_1934 or mbj:KQ51_01037 or lmo:lmo0560.
- 2-Oxoglutarate + L-Aspartate <=> Oxaloacetate + L-Glutamate in the cytosol. 2-oxoglutarate-glutamate aminotransferase (EC 2.6.1.1), encoded by lmn:LM5578_2098 or pfu:PF0522.
- L-Glutamate + H+ => GABA + CO2 in the cytosol. GLUDC (EC 4.1.1.15), encoded by lmn:LM5578_2629 or lmn:LM5578_2562 or lmn:LM5578_0480.
- ATP + NH3 + L-Glutamate => ADP + Phosphate + L-Glutamine + H+ in the cytosol. Glutamate-Ammonia Ligase (EC 6.3.1.2), encoded by lmo:lmo1299.
- H2O + L-Glutamine => NH3 + L-Glutamate in the cytosol. GLUN (EC 3.5.1.2, 3.5.1.38, 6.3.5.4), encoded by lmo:lmo1835 or haxi:HAALTHF_04080n or lmo:lmo1836.
- H2O + ATP + L-Aspartate + L-Glutamine => L-Asparagine + PPi + AMP + L-Glutamate + 2 H+ in the cytosol. AS (EC 6.3.5.4), encoded by lmo:lmo1663.
- H2O + L-Asparagine => NH3 + L-Aspartate in the cytosol. ASNN (EC 3.5.1.1, 3.5.1.38), encoded by lec:LGMK_02530 or lmo:lmo1940.
- H2O + O2 + L-Aspartate => NH3 + H2O2 + Oxaloacetate in the cytosol. L-ASPARTATE-OXIDASE-RXN (EC 1.4.3.16, 1.4.3.2), encoded by lmn:LM5578_2225.
- 2-Oxosuccinamate + H2O <=> NH3 + Oxaloacetate in the cytosol. 2-Oxosuccinamate amidohydrolase (EC 3.5.1.-, 3.5.1.3), encoded by lmn:LM5578_0327 or cthm:CFE_0449.
- L-Aspartate <=> NH3 + Fumarate in the cytosol. L-Aspartate ammonia-lyase (EC 3.5.1.38, 4.3.1.1), encoded by nev:NTE_00759.
- L-Argininosuccinate <=> L-Arginine + Fumarate in the cytosol. 2-(Nomega-L-arginino)succinate arginine-lyase (fumarate-forming) (EC 4.3.2.1), encoded by lmn:LM5578_2293 or cbol:CGC65_22565.
- ATP + L-Aspartate + Citrulline => PPi + AMP + 2 H+ + L-Argininosuccinate in the cytosol. ARGSS (EC 6.3.4.5), encoded by lmn:LM5578_2292.
- 2-Oxoglutaramate + H2O <=> NH3 + 2-Oxoglutarate in the cytosol. 2-Oxoglutaramate amidohydrolase (EC 3.5.1.-, 3.5.1.111, 3.5.1.3), encoded by lmn:LM5578_0327 or cthm:CFE_0449.
- 4-Oxobutanoate + H2O + NADP <=> NADPH + Succinate + 2 H+ in the cytosol. Succinate-Semialdehyde Dehydrogenase (Nad(P)+) (EC 1.2.1.16, 1.2.1.79), encoded by lmo:lmo0913.
- H2O + NAD + 4-Oxobutanoate <=> NADH + Succinate + 2 H+ in the cytosol. Succinate-semialdehyde dehydrogenase (EC 1.2.1.16, 1.2.1.24), encoded by lmo:lmo0913.